# Metabolic pathways - Brevundimonas pondensis (part 3 of 7)
KEGG pathway bpon01100
Organism: Brevundimonas pondensis (Prokaryotes > Bacteria > Alphaproteobacteria > Brevundimonas)
Derived from the reference map by orthology, which does not show that the pathway is active here.

[Histidine degradation, histidine => N-formiminoglutamate => glutamate (module M00045, complete in this genome)]
- Alternative to steps 4-5: N-Formimino-L-glutamate <=> L-Glutamate. N-Formimino-L-glutamate + H2O <=> L-Glutamate + Formamide (R02285, EC 3.5.3.8). Catalysed by formiminoglutamase: IFE19_10355.

[Entner-Doudoroff pathway, glucose-6P => glyceraldehyde-3P + pyruvate (module M00008, complete in this genome)]
1) beta-D-Glucose 6-phosphate <=> D-Glucono-1,5-lactone 6-phosphate. beta-D-Glucose 6-phosphate + NADP+ <=> D-Glucono-1,5-lactone 6-phosphate + NADPH + H+ (R02736, EC 1.1.1.363, 1.1.1.49). Catalysed by glucose-6-phosphate 1-dehydrogenase: zwf (IFE19_02105).
2) D-Glucono-1,5-lactone 6-phosphate <=> 6-Phospho-D-gluconate. D-Glucono-1,5-lactone 6-phosphate + H2O <=> 6-Phospho-D-gluconate (R02035, EC 3.1.1.31). Catalysed by 6-phosphogluconolactonase: pgl (IFE19_02100).
3) 6-Phospho-D-gluconate <=> 2-Dehydro-3-deoxy-6-phospho-D-gluconate. 6-Phospho-D-gluconate <=> 2-Dehydro-3-deoxy-6-phospho-D-gluconate + H2O (R02036, EC 4.2.1.12). Catalysed by phosphogluconate dehydratase: IFE19_02095.
4) 2-Dehydro-3-deoxy-6-phospho-D-gluconate <=> D-Glyceraldehyde 3-phosphate + Pyruvate (R05605, EC 4.1.2.14). Catalysed by 2-dehydro-3-deoxyphosphogluconate aldolase / (4S)-4-hydroxy-2-oxoglutarate aldolase: IFE19_02040.

[Assimilatory sulfate reduction, sulfate => H2S (module M00176, complete in this genome)]
1) Sulfate <=> Adenylyl sulfate. ATP + Sulfate <=> Diphosphate + Adenylyl sulfate (R00529, EC 2.7.7.4). Catalysed by bifunctional enzyme CysN/CysC: cysC (IFE19_08595); sulfate adenylyltransferase subunit 2: cysD (IFE19_08600).
2) Adenylyl sulfate <=> 3'-Phosphoadenylyl sulfate. ATP + Adenylyl sulfate <=> ADP + 3'-Phosphoadenylyl sulfate (R00509, EC 2.7.1.25). Catalysed by bifunctional enzyme CysN/CysC: cysC.
3) 3'-Phosphoadenylyl sulfate <=> Sulfite. Thioredoxin + 3'-Phosphoadenylyl sulfate <=> Thioredoxin disulfide + Sulfite + Adenosine 3',5'-bisphosphate (R02021, EC 1.8.4.8). Catalysed by phosphoadenosine phosphosulfate reductase: IFE19_08630.
4) Sulfite <=> Hydrogen sulfide. Hydrogen sulfide + 3 NADP+ + 3 H2O <=> Sulfite + 3 NADPH + 3 H+ (R00858, EC 1.8.1.2). Catalysed by sulfite reductase (NADPH) flavoprotein alpha-component: IFE19_02165; sulfite reductase (NADPH) hemoprotein beta-component: IFE19_08625.

[Glycine cleavage system (module M00621, complete in this genome)]
1) Glycine + Lipoylprotein <=> [Protein]-S8-aminomethyldihydrolipoyllysine + CO2 (R03425, EC 1.4.4.2). Catalysed by glycine cleavage system P protein (glycine dehydrogenase) subunit 1: gcvPA (IFE19_12860); glycine cleavage system P protein (glycine dehydrogenase) subunit 2: gcvPB (IFE19_12865).
2) [Protein]-S8-aminomethyldihydrolipoyllysine + Tetrahydrofolate <=> Dihydrolipoylprotein + 5,10-Methylenetetrahydrofolate + Ammonia (R04125, EC 2.1.2.10). Catalysed by glycine cleavage system T protein (aminomethyltransferase): gcvT (IFE19_12850).
3) Dihydrolipoylprotein <=> Lipoylprotein. Dihydrolipoylprotein + NAD+ <=> Lipoylprotein + NADH + H+ (R03815, EC 1.8.1.4). Catalysed by dihydrolipoyl dehydrogenase: lpdA.
4) From the substrate of step 2: Glycine + Tetrahydrofolate <=> Ammonia + 5,10-Methylenetetrahydrofolate. Glycine + Tetrahydrofolate + NAD+ <=> 5,10-Methylenetetrahydrofolate + Ammonia + CO2 + NADH + H+ (R01221, EC 1.4.1.27). Catalysed by glycine cleavage system P protein (glycine dehydrogenase) subunit 1: gcvPA; glycine cleavage system P protein (glycine dehydrogenase) subunit 2: gcvPB; dihydrolipoyl dehydrogenase: lpdA; glycine cleavage system T protein (aminomethyltransferase): gcvT; glycine cleavage system H protein: gcvH (IFE19_12855).

[Leucine biosynthesis, 2-oxoisovalerate => 2-oxoisocaproate (module M00432, complete in this genome)]
1) 3-Methyl-2-oxobutanoic acid + Acetyl-CoA <=> alpha-Isopropylmalate. alpha-Isopropylmalate + CoA <=> Acetyl-CoA + 3-Methyl-2-oxobutanoic acid + H2O (R01213, EC 2.3.3.13). Catalysed by 2-isopropylmalate synthase: IFE19_15615.
2) alpha-Isopropylmalate => (2R,3S)-3-Isopropylmalate. alpha-Isopropylmalate <=> 2-Isopropylmaleate + H2O (R03968, EC 4.2.1.33). Catalysed by 3-isopropylmalate/(R)-2-methylmalate dehydratase large subunit: leuC (IFE19_15625); 3-isopropylmalate/(R)-2-methylmalate dehydratase small subunit: leuD (IFE19_15630). Then: (2R,3S)-3-Isopropylmalate <=> 2-Isopropylmaleate + H2O (R04001, EC 4.2.1.33). Catalysed by 3-isopropylmalate/(R)-2-methylmalate dehydratase large subunit: leuC; 3-isopropylmalate/(R)-2-methylmalate dehydratase small subunit: leuD.
3) (2R,3S)-3-Isopropylmalate <=> 4-Methyl-2-oxopentanoate. (2R,3S)-3-Isopropylmalate + NAD+ <=> (2S)-2-Isopropyl-3-oxosuccinate + NADH + H+ (R04426, EC 1.1.1.85). Catalysed by 3-isopropylmalate dehydrogenase: leuB (IFE19_04730), leuB (IFE19_15635). Then: 4-Methyl-2-oxopentanoate + CO2 <=> (2S)-2-Isopropyl-3-oxosuccinate (R01652). Non-enzymatic.

[Fatty acid biosynthesis, initiation (module M00082, complete in this genome)]
1) Acetyl-CoA <=> Malonyl-CoA. ATP + Acetyl-CoA + HCO3- <=> ADP + Orthophosphate + Malonyl-CoA (R00742, EC 6.4.1.2). Catalysed by acetyl-CoA carboxylase, biotin carboxylase subunit: accC (IFE19_07030); acetyl-CoA carboxylase carboxyl transferase subunit alpha: IFE19_07315; acetyl-CoA carboxylase carboxyl transferase subunit beta: IFE19_00095; acetyl-CoA carboxylase biotin carboxyl carrier protein: accB (IFE19_07035).
2) Malonyl-CoA <=> Malonyl-[acyl-carrier protein]. Malonyl-CoA + Acyl-carrier protein <=> CoA + Malonyl-[acyl-carrier protein] (R01626, EC 2.3.1.39). Catalysed by [acyl-carrier-protein] S-malonyltransferase: fabD (IFE19_06835).
3) From the substrate of step 1: Acetyl-CoA <=> Acetyl-[acyl-carrier protein]. Reaction R01624. No gene is listed for this step.
4) Acetyl-[acyl-carrier protein] + Malonyl-[acyl-carrier protein] <=> Acetoacetyl-[acp]. Reaction R04355 (fabB, fabF), as in step 1 of module M00083.
- Alternative to steps 3-4: Acetyl-CoA + Malonyl-[acyl-carrier protein] <=> Acetoacetyl-[acp]. Acetyl-CoA + Malonyl-[acyl-carrier protein] <=> Acetoacetyl-[acp] + CoA + CO2 (R10707, EC 2.3.1.180). Catalysed by 3-oxoacyl-[acyl-carrier-protein] synthase III: IFE19_10180, IFE19_13965.

[dTDP-L-Rha biosynthesis, Glc-1P => dTDP-L-Rha (module M00793, complete in this genome)]
1) D-Glucose 1-phosphate <=> dTDP-glucose. dTTP + D-Glucose 1-phosphate <=> Diphosphate + dTDP-glucose (R02328, EC 2.7.7.24). Catalysed by glucose-1-phosphate thymidylyltransferase: rfbA (IFE19_14675).
2) dTDP-glucose <=> dTDP-4-oxo-6-deoxy-D-glucose. dTDP-glucose <=> dTDP-4-oxo-6-deoxy-D-glucose + H2O (R06513, EC 4.2.1.46). Catalysed by dTDP-glucose 4,6-dehydratase: rfbB (IFE19_14665).
3) dTDP-4-oxo-6-deoxy-D-glucose <=> dTDP-4-dehydro-beta-L-rhamnose (R06514, EC 5.1.3.13). Catalysed by dTDP-4-dehydrorhamnose 3,5-epimerase: rfbC (IFE19_14660).
4) dTDP-4-dehydro-beta-L-rhamnose <=> dTDP-L-rhamnose. dTDP-L-rhamnose + NADP+ <=> dTDP-4-dehydro-beta-L-rhamnose + NADPH + H+ (R02777, EC 1.1.1.133). Catalysed by dTDP-4-dehydrorhamnose reductase: rfbD (IFE19_14670).

[Lipoic acid biosynthesis, plants and bacteria, octanoyl-ACP => dihydrolipoyl-E2/H (module M00881, complete in this genome)]
1) Octanoyl-[acp] <=> [Lipoyl-carrier protein E2]-N6-octanoyl-L-lysine. Octanoyl-[acp] + Lipoyl-carrier protein E2 <=> [Lipoyl-carrier protein E2]-N6-octanoyl-L-lysine + Acyl-carrier protein (R12427, EC 2.3.1.181). Catalysed by lipoyl(octanoyl) transferase: lipB (IFE19_05565).
2) [Lipoyl-carrier protein E2]-N6-octanoyl-L-lysine <=> Enzyme N6-(dihydrolipoyl)lysine. [Lipoyl-carrier protein E2]-N6-octanoyl-L-lysine + [Fe-S] cluster scaffold protein carrying a [4Fe-4S]2+ cluster + 2 S-Adenosyl-L-methionine + 2 Reduced [2Fe-2S] ferredoxin + 8 H+ <=> Enzyme N6-(dihydrolipoyl)lysine + [Fe-S] cluster scaffold protein + 2 Hydrogen sulfide + 4 Fe2+ + 2 L-Methionine + 2 5'-Deoxyadenosine + 2 Oxidized [2Fe-2S] ferredoxin (R12423, EC 2.8.1.8). Catalysed by lipoyl synthase: lipA (IFE19_08215).
3) From the substrate of step 1: Octanoyl-[acp] <=> [Glycine cleavage system H]-N6-octanoyl-L-lysine. Octanoyl-[acp] + Glycine cleavage system H <=> [Glycine cleavage system H]-N6-octanoyl-L-lysine + Acyl-carrier protein (R12428, EC 2.3.1.181). Catalysed by lipoyl(octanoyl) transferase: lipB.
4) [Glycine cleavage system H]-N6-octanoyl-L-lysine <=> Dihydrolipoylprotein. [Glycine cleavage system H]-N6-octanoyl-L-lysine + [Fe-S] cluster scaffold protein carrying a [4Fe-4S]2+ cluster + 2 S-Adenosyl-L-methionine + 2 Reduced [2Fe-2S] ferredoxin + 8 H+ <=> Dihydrolipoylprotein + [Fe-S] cluster scaffold protein + 2 Hydrogen sulfide + 4 Fe2+ + 2 L-Methionine + 2 5'-Deoxyadenosine + 2 Oxidized [2Fe-2S] ferredoxin (R12424, EC 2.8.1.8). Catalysed by lipoyl synthase: lipA.

[Proline biosynthesis, glutamate => proline (module M00015, complete in this genome)]
1) L-Glutamate <=> L-Glutamyl 5-phosphate. ATP + L-Glutamate <=> ADP + L-Glutamyl 5-phosphate (R00239, EC 2.7.2.11). Catalysed by glutamate 5-kinase: IFE19_15660.
2) L-Glutamyl 5-phosphate <=> L-Glutamate 5-semialdehyde. L-Glutamate 5-semialdehyde + Orthophosphate + NADP+ <=> L-Glutamyl 5-phosphate + NADPH + H+ (R03313, EC 1.2.1.41). Catalysed by glutamate-5-semialdehyde dehydrogenase: IFE19_15665.
3) L-Glutamate 5-semialdehyde <=> (S)-1-Pyrroline-5-carboxylate. L-Glutamate 5-semialdehyde <=> (S)-1-Pyrroline-5-carboxylate + H2O (R03314). Non-enzymatic.
4) (S)-1-Pyrroline-5-carboxylate <=> L-Proline. L-Proline + NADP+ <=> (S)-1-Pyrroline-5-carboxylate + NADPH + H+ (R01251, EC 1.5.1.2). Catalysed by pyrroline-5-carboxylate reductase: IFE19_11795.

[Propanoyl-CoA metabolism, propanoyl-CoA => succinyl-CoA (module M00741, complete in this genome)]
1) Propanoyl-CoA <=> (S)-Methylmalonyl-CoA. ATP + Propanoyl-CoA + HCO3- <=> ADP + Orthophosphate + (S)-Methylmalonyl-CoA (R01859, EC 6.4.1.3). Catalysed by propionyl-CoA carboxylase alpha subunit: IFE19_11155; propionyl-CoA carboxylase beta subunit: IFE19_11160.
2) (S)-Methylmalonyl-CoA <=> (R)-Methylmalonyl-CoA. (R)-Methylmalonyl-CoA <=> (S)-Methylmalonyl-CoA (R02765, EC 5.1.99.1). Catalysed by methylmalonyl-CoA/ethylmalonyl-CoA epimerase: mce (IFE19_11140).
3) (R)-Methylmalonyl-CoA <=> Succinyl-CoA (R00833, EC 5.4.99.2). Catalysed by methylmalonyl-CoA mutase: scpA (IFE19_11145), IFE19_11150.

[UDP-Glc biosynthesis, Glc => UDP-Glc (module M00549, complete in this genome)]
1) alpha-D-Glucose <=> alpha-D-Glucose 6-phosphate. ATP + alpha-D-Glucose <=> ADP + alpha-D-Glucose 6-phosphate (R01786, EC 2.7.1.2). Catalysed by glucokinase: glk (IFE19_02090).
2) alpha-D-Glucose 6-phosphate <=> D-Glucose 1-phosphate. D-Glucose 1-phosphate <=> alpha-D-Glucose 6-phosphate (R00959, EC 5.4.2.2). Catalysed by phosphomannomutase / phosphoglucomutase: IFE19_17405.
3) D-Glucose 1-phosphate <=> UDP-glucose. UTP + D-Glucose 1-phosphate <=> Diphosphate + UDP-glucose (R00289, EC 2.7.7.9). Catalysed by UTP--glucose-1-phosphate uridylyltransferase: galU (IFE19_17380).

[Arginine biosynthesis, ornithine => arginine (module M00844, complete in this genome)]
1) Carbamoyl phosphate + L-Ornithine <=> L-Citrulline. Carbamoyl phosphate + L-Ornithine <=> Orthophosphate + L-Citrulline (R01398, EC 2.1.3.3). Catalysed by ornithine carbamoyltransferase: argF (IFE19_00350).
2) L-Citrulline + L-Aspartate <=> N-(L-Arginino)succinate. ATP + L-Citrulline + L-Aspartate <=> AMP + Diphosphate + N-(L-Arginino)succinate (R01954, EC 6.3.4.5). Catalysed by argininosuccinate synthase: IFE19_16375.
3) N-(L-Arginino)succinate <=> L-Arginine + Fumarate. N-(L-Arginino)succinate <=> Fumarate + L-Arginine (R01086, EC 4.3.2.1). Catalysed by argininosuccinate lyase: argH (IFE19_00905).

[Cysteine biosynthesis, serine => cysteine (module M00021, complete in this genome)]
1) L-Serine <=> O-Acetyl-L-serine. L-Serine + Acetyl-CoA <=> O-Acetyl-L-serine + CoA (R00586, EC 2.3.1.30). Catalysed by serine O-acetyltransferase: cysE (IFE19_06445).
2) O-Acetyl-L-serine + Hydrogen sulfide <=> L-Cysteine. O-Acetyl-L-serine + Hydrogen sulfide <=> L-Cysteine + Acetate (R00897, EC 2.5.1.47). Catalysed by cysteine synthase: cysK (IFE19_03820), IFE19_08280, IFE19_08635.

[C10-C20 isoprenoid biosynthesis, bacteria (module M00364, complete in this genome)]
1) Dimethylallyl diphosphate + Isopentenyl diphosphate <=> Geranyl diphosphate. Dimethylallyl diphosphate + Isopentenyl diphosphate <=> Diphosphate + Geranyl diphosphate (R01658, EC 2.5.1.1). Catalysed by farnesyl diphosphate synthase: IFE19_11640.
2) Geranyl diphosphate + Isopentenyl diphosphate <=> trans,trans-Farnesyl diphosphate. Geranyl diphosphate + Isopentenyl diphosphate <=> Diphosphate + trans,trans-Farnesyl diphosphate (R02003, EC 2.5.1.10). Catalysed by farnesyl diphosphate synthase: IFE19_11640.
3) trans,trans-Farnesyl diphosphate + Isopentenyl diphosphate <=> Geranylgeranyl diphosphate. Reaction R02061. No gene is listed for this step.

[Glutathione biosynthesis, glutamate => glutathione (module M00118, complete in this genome)]
1) L-Glutamate <=> gamma-L-Glutamyl-L-cysteine. ATP + L-Glutamate + L-Cysteine <=> ADP + Orthophosphate + gamma-L-Glutamyl-L-cysteine (R00894, EC 6.3.2.2). Catalysed by glutamate---cysteine ligase: IFE19_14020.
2) gamma-L-Glutamyl-L-cysteine <=> Glutathione. ATP + gamma-L-Glutamyl-L-cysteine + Glycine <=> ADP + Orthophosphate + Glutathione (R00497, EC 6.3.2.3). Catalysed by glutathione synthase: gshB (IFE19_16810).

[CAM (Crassulacean acid metabolism), light (module M00169, complete in this genome)]
1) (S)-Malate <=> Pyruvate + CO2. (S)-Malate + NADP+ <=> Pyruvate + CO2 + NADPH + H+ (R00216, EC 1.1.1.40). Catalysed by malate dehydrogenase (oxaloacetate-decarboxylating)(NADP+): IFE19_16840.
2) Pyruvate <=> Phosphoenolpyruvate. ATP + Pyruvate + Orthophosphate <=> AMP + Phosphoenolpyruvate + Diphosphate (R00206, EC 2.7.9.1). Catalysed by pyruvate, orthophosphate dikinase: IFE19_12055.

[Proline degradation, proline => glutamate (module M00970, complete in this genome)]
1) L-Proline <=> (S)-1-Pyrroline-5-carboxylate. L-Proline + Quinone <=> (S)-1-Pyrroline-5-carboxylate + Hydroquinone (R01253, EC 1.5.5.2). Catalysed by RHH-type transcriptional regulator, proline utilization regulon repressor / proline dehydrogenase / delta 1-pyrroline-5-carboxylate dehydrogenase: putA (IFE19_14470).
2) (S)-1-Pyrroline-5-carboxylate <=> L-Glutamate 5-semialdehyde. L-Glutamate 5-semialdehyde <=> (S)-1-Pyrroline-5-carboxylate + H2O (R03314). Non-enzymatic.
3) L-Glutamate 5-semialdehyde <=> L-Glutamate. L-Glutamate 5-semialdehyde + NADP+ + H2O <=> L-Glutamate + NADPH + H+ (R13148, EC 1.2.1.88). Catalysed by RHH-type transcriptional regulator, proline utilization regulon repressor / proline dehydrogenase / delta 1-pyrroline-5-carboxylate dehydrogenase: putA.

[UDP-GlcA/GalA biosynthesis, UDP-Glc => UDP-GlcA => UDP-GalA (module M00999, complete in this genome)]
1) UDP-glucose <=> UDP-glucuronate. UDP-glucose + H2O + 2 NAD+ <=> UDP-glucuronate + 2 NADH + 2 H+ (R00286, EC 1.1.1.22). Catalysed by UDPglucose 6-dehydrogenase: IFE19_14395.
2) UDP-glucuronate <=> UDP-D-galacturonate (R01385, EC 5.1.3.6). Catalysed by UDP-glucuronate 4-epimerase: IFE19_15790.

[Valine/isoleucine biosynthesis, pyruvate => valine / 2-oxobutanoate => isoleucine (module M00019, partly present)]
1) Pyruvate <=> (S)-2-Acetolactate. (S)-2-Acetolactate + CO2 <=> 2 Pyruvate (R00226, EC 2.2.1.6). Catalysed by acetolactate synthase I/II/III large subunit: IFE19_01095, IFE19_15605.
2) (S)-2-Acetolactate <=> 3-Hydroxy-3-methyl-2-oxobutanoic acid (R05071, EC 1.1.1.86). Catalysed by ketol-acid reductoisomerase: ilvC (IFE19_15600).
3) 3-Hydroxy-3-methyl-2-oxobutanoic acid => (R)-2,3-Dihydroxy-3-methylbutanoate. (R)-2,3-Dihydroxy-3-methylbutanoate + NADP+ <=> 3-Hydroxy-3-methyl-2-oxobutanoic acid + NADPH + H+ (R04440, EC 1.1.1.86). Catalysed by ketol-acid reductoisomerase: ilvC.
- Alternative to steps 2-3: (S)-2-Acetolactate => (R)-2,3-Dihydroxy-3-methylbutanoate. (R)-2,3-Dihydroxy-3-methylbutanoate + NADP+ <=> (S)-2-Acetolactate + NADPH + H+ (R04439, EC 1.1.1.86). Catalysed by ketol-acid reductoisomerase: ilvC.
4) (R)-2,3-Dihydroxy-3-methylbutanoate <=> 3-Methyl-2-oxobutanoic acid. (R)-2,3-Dihydroxy-3-methylbutanoate <=> 3-Methyl-2-oxobutanoic acid + H2O (R04441, EC 4.2.1.9). Catalysed by dihydroxy-acid dehydratase: IFE19_15595.
5) 3-Methyl-2-oxobutanoic acid <=> L-Valine. L-Valine + 2-Oxoglutarate <=> 3-Methyl-2-oxobutanoic acid + L-Glutamate (R01214, EC 2.6.1.42). Catalysed by branched-chain amino acid aminotransferase: IFE19_11775, IFE19_15620.
6) New starting compound: 2-Oxobutanoate <=> (S)-2-Aceto-2-hydroxybutanoate. Pyruvate + 2-Oxobutanoate <=> (S)-2-Aceto-2-hydroxybutanoate + CO2 (R08648, EC 2.2.1.6). Catalysed by acetolactate synthase I/II/III large subunit: IFE19_01095, IFE19_15605.
7) (S)-2-Aceto-2-hydroxybutanoate <=> (R)-3-Hydroxy-3-methyl-2-oxopentanoate (R05069, EC 1.1.1.86). Catalysed by ketol-acid reductoisomerase: ilvC.
8) (R)-3-Hydroxy-3-methyl-2-oxopentanoate => (R)-2,3-Dihydroxy-3-methylpentanoate. (R)-2,3-Dihydroxy-3-methylpentanoate + NADP+ <=> (R)-3-Hydroxy-3-methyl-2-oxopentanoate + NADPH + H+ (R05068, EC 1.1.1.86). Catalysed by ketol-acid reductoisomerase: ilvC.
9) (R)-2,3-Dihydroxy-3-methylpentanoate <=> (S)-3-Methyl-2-oxopentanoic acid. (R)-2,3-Dihydroxy-3-methylpentanoate <=> (S)-3-Methyl-2-oxopentanoic acid + H2O (R05070, EC 4.2.1.9). Catalysed by dihydroxy-acid dehydratase: IFE19_15595.
10) (S)-3-Methyl-2-oxopentanoic acid <=> L-Isoleucine. L-Isoleucine + 2-Oxoglutarate <=> (S)-3-Methyl-2-oxopentanoic acid + L-Glutamate (R02199, EC 2.6.1.42). Catalysed by branched-chain amino acid aminotransferase: IFE19_11775, IFE19_15620.

[Pentose phosphate pathway (Pentose phosphate cycle) (module M00004, partly present)]
1) beta-D-Glucose 6-phosphate <=> D-Glucono-1,5-lactone 6-phosphate. Reaction R02736 (zwf), as in step 1 of module M00008. Alternatively: beta-D-Glucose 6-phosphate + NAD+ <=> D-Glucono-1,5-lactone 6-phosphate + NADH + H+ (R10907, EC 1.1.1.363). Catalysed by glucose-6-phosphate 1-dehydrogenase: zwf.
2) D-Glucono-1,5-lactone 6-phosphate <=> 6-Phospho-D-gluconate. Reaction R02035 (pgl), as in step 2 of module M00008.
3) 6-Phospho-D-gluconate <=> D-Ribulose 5-phosphate. Reaction R01528 or R10221. No gene is listed for this step.
4) D-Ribulose 5-phosphate <=> D-Xylulose 5-phosphate. Reaction R01529 (IFE19_17165), as in step 4 of module M00007.
5) From the product of step 3: D-Ribulose 5-phosphate <=> D-Ribose 5-phosphate. Reaction R01056 (rpiA), as in step 5 of module M00007.
6) D-Ribose 5-phosphate + D-Xylulose 5-phosphate <=> Sedoheptulose 7-phosphate + D-Glyceraldehyde 3-phosphate. Reaction R01641 (tkt), as in step 3 of module M00007.
7) Sedoheptulose 7-phosphate + D-Glyceraldehyde 3-phosphate <=> D-Erythrose 4-phosphate + D-Fructose 6-phosphate. Reaction R08575 (fsa), as in step 2 of module M00007.
8) D-Erythrose 4-phosphate + D-Xylulose 5-phosphate <=> D-Fructose 6-phosphate + D-Glyceraldehyde 3-phosphate. Reaction R01067 (tkt), as in step 1 of module M00007.
9) D-Fructose 6-phosphate <=> alpha-D-Glucose 6-phosphate. alpha-D-Glucose 6-phosphate <=> D-Fructose 6-phosphate (R13199, EC 5.3.1.9). Catalysed by glucose-6-phosphate isomerase: pgi (IFE19_17040).
10) alpha-D-Glucose 6-phosphate <=> beta-D-Glucose 6-phosphate (R02739, EC 5.3.1.9). Catalysed by glucose-6-phosphate isomerase: pgi.

[KDO2-lipid A biosynthesis, Raetz pathway, LpxL-LpxM type (module M00060, partly present)]
1) UDP-N-acetyl-alpha-D-glucosamine <=> UDP-3-O-(3-hydroxytetradecanoyl)-N-acetylglucosamine. (3R)-3-Hydroxytetradecanoyl-[acyl-carrier protein] + UDP-N-acetyl-alpha-D-glucosamine <=> Acyl-carrier protein + UDP-3-O-(3-hydroxytetradecanoyl)-N-acetylglucosamine (R04567, EC 2.3.1.129). Catalysed by UDP-N-acetylglucosamine acyltransferase: lpxA (IFE19_09075).
2) UDP-3-O-(3-hydroxytetradecanoyl)-N-acetylglucosamine <=> UDP-3-O-(3-hydroxytetradecanoyl)-D-glucosamine. UDP-3-O-(3-hydroxytetradecanoyl)-N-acetylglucosamine + H2O <=> UDP-3-O-(3-hydroxytetradecanoyl)-D-glucosamine + Acetate (R04587, EC 3.5.1.108). Catalysed by UDP-3-O-[3-hydroxymyristoyl] N-acetylglucosamine deacetylase: IFE19_11830.
3) UDP-3-O-(3-hydroxytetradecanoyl)-D-glucosamine <=> UDP-2,3-bis(3-hydroxytetradecanoyl)glucosamine. UDP-3-O-(3-hydroxytetradecanoyl)-D-glucosamine + (3R)-3-Hydroxytetradecanoyl-[acyl-carrier protein] <=> UDP-2,3-bis(3-hydroxytetradecanoyl)glucosamine + Acyl-carrier protein (R04550, EC 2.3.1.191). Catalysed by UDP-3-O-[3-hydroxymyristoyl] glucosamine N-acyltransferase: lpxD (IFE19_09085).
4) UDP-2,3-bis(3-hydroxytetradecanoyl)glucosamine <=> Lipid X. UDP-2,3-bis(3-hydroxytetradecanoyl)glucosamine + H2O <=> UMP + Lipid X (R04549, EC 3.6.1.54). Catalysed by UDP-2,3-diacylglucosamine hydrolase: lpxI (IFE19_09070).
5) UDP-2,3-bis(3-hydroxytetradecanoyl)glucosamine + Lipid X <=> Lipid A disaccharide. UDP-2,3-bis(3-hydroxytetradecanoyl)glucosamine + Lipid X <=> UDP + Lipid A disaccharide (R04606, EC 2.4.1.182). Catalysed by lipid-A-disaccharide synthase: lpxB (IFE19_09065).
6) Lipid A disaccharide <=> 2,3,2'3'-Tetrakis(3-hydroxytetradecanoyl)-D-glucosaminyl-1,6-beta-D-glucosamine 1,4'-bisphosphate. ATP + Lipid A disaccharide <=> ADP + 2,3,2'3'-Tetrakis(3-hydroxytetradecanoyl)-D-glucosaminyl-1,6-beta-D-glucosamine 1,4'-bisphosphate (R04657, EC 2.7.1.130). Catalysed by tetraacyldisaccharide 4'-kinase: lpxK (IFE19_12680).
7) 2,3,2'3'-Tetrakis(3-hydroxytetradecanoyl)-D-glucosaminyl-1,6-beta-D-glucosamine 1,4'-bisphosphate <=> 3-Deoxy-D-manno-octulosonyl-lipid IV(A). 2,3,2'3'-Tetrakis(3-hydroxytetradecanoyl)-D-glucosaminyl-1,6-beta-D-glucosamine 1,4'-bisphosphate + CMP-3-deoxy-D-manno-octulosonate <=> 3-Deoxy-D-manno-octulosonyl-lipid IV(A) + CMP (R04658, EC 2.4.99.12). Catalysed by 3-deoxy-D-manno-octulosonic-acid transferase: IFE19_12675.
8) 3-Deoxy-D-manno-octulosonyl-lipid IV(A) <=> KDO2-lipid IVA. 3-Deoxy-D-manno-octulosonyl-lipid IV(A) + CMP-3-deoxy-D-manno-octulosonate <=> KDO2-lipid IVA + CMP (R05074, EC 2.4.99.13). Catalysed by 3-deoxy-D-manno-octulosonic-acid transferase: IFE19_12675.
9) KDO2-lipid IVA <=> Lauroyl-KDO2-lipid IV(A). Dodecanoyl-[acyl-carrier protein] + KDO2-lipid IVA <=> Lauroyl-KDO2-lipid IV(A) + Acyl-carrier protein (R05146, EC 2.3.1.241). Catalysed by Kdo2-lipid IVA lauroyltransferase/acyltransferase: IFE19_12745.
10) Lauroyl-KDO2-lipid IV(A) <=> KDO2-lipid A. Reaction R05075. No gene is listed for this step.

[Reductive citrate cycle (Arnon-Buchanan cycle) (module M00173, partly present)]
1) Acetyl-CoA <=> Pyruvate. Reaction R01196 or R10866. No gene is listed for this step.
2) Pyruvate <=> Phosphoenolpyruvate. ATP + Pyruvate + H2O <=> AMP + Phosphoenolpyruvate + Orthophosphate (R00199, EC 2.7.9.2). Catalysed by pyruvate, water dikinase: ppsA (IFE19_05300). Alternatively: Reaction R00206 (IFE19_12055), as in step 2 of module M00169.
3) Phosphoenolpyruvate <=> Oxaloacetate. Orthophosphate + Oxaloacetate <=> H2O + Phosphoenolpyruvate + CO2 (R00345, EC 4.1.1.31). Catalysed by phosphoenolpyruvate carboxylase: ppc (IFE19_16015).
4) Oxaloacetate <=> (S)-Malate. Reaction R00342 (mdh), as in step 7 of module M00011.
5) (S)-Malate <=> Fumarate. Reaction R01082 (fumC), as in step 6 of module M00011.
6) Fumarate <=> Succinate. Reaction R02164 (IFE19_16915, IFE19_16910, sdhC, IFE19_16920), as in step 5 of module M00011.
7) Succinate <=> Succinyl-CoA. Reaction R00405 (sucD, sucC), as in step 4 of module M00011.
8) Succinyl-CoA <=> 2-Oxoglutarate. Reaction R01197. No gene is listed for this step.
9) 2-Oxoglutarate <=> Isocitrate. Reaction R00267. No gene is listed for this step.
10) Isocitrate <=> cis-Aconitate. Reaction R01900 (acnB, acnA), as in step 3 of module M00012.
11) cis-Aconitate <=> Citrate. Reaction R01325 (acnB, acnA), as in step 2 of module M00012.
12) Citrate <=> (3S)-Citryl-CoA. Reaction R01322. No gene is listed for this step.
13) (3S)-Citryl-CoA <=> Oxaloacetate + Acetyl-CoA. Reaction R00354. No gene is listed for this step.

[Riboflavin biosynthesis, plants and bacteria, GTP => riboflavin/FMN/FAD (module M00125, partly present)]
1) GTP <=> 2,5-Diamino-6-(5-phospho-D-ribosylamino)pyrimidin-4(3H)-one. GTP + 4 H2O <=> Formate + 2,5-Diamino-6-(5-phospho-D-ribosylamino)pyrimidin-4(3H)-one + 2 Orthophosphate (R00425, EC 3.5.4.25). Catalysed by 3,4-dihydroxy 2-butanone 4-phosphate synthase / GTP cyclohydrolase II: ribB (IFE19_10230).
2) 2,5-Diamino-6-(5-phospho-D-ribosylamino)pyrimidin-4(3H)-one <=> 5-Amino-6-(5'-phosphoribosylamino)uracil. 2,5-Diamino-6-(5-phospho-D-ribosylamino)pyrimidin-4(3H)-one + H2O <=> 5-Amino-6-(5'-phosphoribosylamino)uracil + Ammonia (R03459, EC 3.5.4.26). Catalysed by diaminohydroxyphosphoribosylaminopyrimidine deaminase / 5-amino-6-(5-phosphoribosylamino)uracil reductase: IFE19_10240, IFE19_17415.
3) 5-Amino-6-(5'-phosphoribosylamino)uracil <=> 5-Amino-6-(5'-phospho-D-ribitylamino)uracil. 5-Amino-6-(5'-phospho-D-ribitylamino)uracil + NADP+ <=> 5-Amino-6-(5'-phosphoribosylamino)uracil + NADPH + H+ (R03458, EC 1.1.1.193). Catalysed by diaminohydroxyphosphoribosylaminopyrimidine deaminase / 5-amino-6-(5-phosphoribosylamino)uracil reductase: IFE19_10240, IFE19_17415.
4) 5-Amino-6-(5'-phospho-D-ribitylamino)uracil <=> 5-Amino-6-(1-D-ribitylamino)uracil. Reaction R07280. No gene is listed for this step.
5) New starting compound: D-Ribulose 5-phosphate <=> L-3,4-Dihydroxybutan-2-one 4-phosphate. D-Ribulose 5-phosphate <=> L-3,4-Dihydroxybutan-2-one 4-phosphate + Formate (R07281, EC 4.1.99.12). Catalysed by 3,4-dihydroxy 2-butanone 4-phosphate synthase / GTP cyclohydrolase II: ribB.
6) 5-Amino-6-(1-D-ribitylamino)uracil + L-3,4-Dihydroxybutan-2-one 4-phosphate <=> 6,7-Dimethyl-8-(D-ribityl)lumazine. 5-Amino-6-(1-D-ribitylamino)uracil + L-3,4-Dihydroxybutan-2-one 4-phosphate <=> 6,7-Dimethyl-8-(D-ribityl)lumazine + 2 H2O + Orthophosphate (R04457, EC 2.5.1.78). Catalysed by 6,7-dimethyl-8-ribityllumazine synthase: IFE19_10225.
7) 6,7-Dimethyl-8-(D-ribityl)lumazine <=> Riboflavin. 2 6,7-Dimethyl-8-(D-ribityl)lumazine <=> Riboflavin + 5-Amino-6-(1-D-ribitylamino)uracil (R00066, EC 2.5.1.9). Catalysed by riboflavin synthase: IFE19_10235.
8) Riboflavin <=> FMN. ATP + Riboflavin <=> ADP + FMN (R00549, EC 2.7.1.26). Catalysed by riboflavin kinase / FMN adenylyltransferase: IFE19_12790.
9) FMN <=> FAD. ATP + FMN <=> Diphosphate + FAD (R00161, EC 2.7.7.2). Catalysed by riboflavin kinase / FMN adenylyltransferase: IFE19_12790.

[Heme biosynthesis, plants and bacteria, glutamate => heme (module M00121, partly present)]
1) L-Glutamate <=> L-Glutamyl-tRNA(Glu). tRNA(Glu) + L-Glutamate + ATP <=> L-Glutamyl-tRNA(Glu) + Diphosphate + AMP (R05578, EC 6.1.1.17). Catalysed by glutamyl-tRNA synthetase: IFE19_07535, IFE19_08950.
2) L-Glutamyl-tRNA(Glu) <=> (S)-4-Amino-5-oxopentanoate. Reaction R04109. No gene is listed for this step.
3) (S)-4-Amino-5-oxopentanoate <=> 5-Aminolevulinate. Reaction R02272. No gene is listed for this step.
4) 5-Aminolevulinate <=> Porphobilinogen. 2 5-Aminolevulinate <=> Porphobilinogen + 2 H2O (R00036, EC 4.2.1.24). Catalysed by porphobilinogen synthase: hemB (IFE19_07205).
5) Porphobilinogen <=> Hydroxymethylbilane. 4 Porphobilinogen + H2O <=> Hydroxymethylbilane + 4 Ammonia (R00084, EC 2.5.1.61). Catalysed by hydroxymethylbilane synthase: hemC (IFE19_16355).
6) Hydroxymethylbilane <=> Uroporphyrinogen III. Hydroxymethylbilane <=> Uroporphyrinogen III + H2O (R03165, EC 4.2.1.75). Catalysed by uroporphyrinogen-III synthase: IFE19_16360.
7) Uroporphyrinogen III <=> Coproporphyrinogen III. Uroporphyrinogen III <=> Coproporphyrinogen III + 4 CO2 (R03197, EC 4.1.1.37). Catalysed by uroporphyrinogen decarboxylase: IFE19_16580.
8) Coproporphyrinogen III <=> Protoporphyrinogen IX. Coproporphyrinogen III + Oxygen <=> Protoporphyrinogen IX + 2 CO2 + 2 H2O (R03220, EC 1.3.3.3). Catalysed by coproporphyrinogen III oxidase: hemF (IFE19_11085).
9) Protoporphyrinogen IX <=> Protoporphyrin. Protoporphyrinogen IX + 3 Acceptor <=> Protoporphyrin + 3 Reduced acceptor (R12605, EC 1.3.99.-). Catalysed by protoporphyrinogen IX oxidase: IFE19_16570.
10) Protoporphyrin <=> Heme. Protoporphyrin + Fe2+ <=> Heme + 2 H+ (R00310, EC 4.98.1.1). Catalysed by protoporphyrin/coproporphyrin ferrochelatase: hemH (IFE19_16575).

[Pimeloyl-ACP biosynthesis, BioC-BioH pathway, malonyl-ACP => pimeloyl-ACP (module M00572, partly present)]
1) Malonyl-[acyl-carrier protein] <=> Malonyl-[acp] methyl ester. Reaction R09543. No gene is listed for this step.
2) Malonyl-[acp] methyl ester <=> 3-Ketoglutaryl-[acp] methyl ester. Malonyl-[acp] methyl ester + Malonyl-[acyl-carrier protein] <=> 3-Ketoglutaryl-[acp] methyl ester + CO2 + Acyl-carrier protein (R10115, EC 2.3.1.179, 2.3.1.41). Catalysed by 3-oxoacyl-[acyl-carrier-protein] synthase I: fabB; 3-oxoacyl-[acyl-carrier-protein] synthase II: fabF.
3) 3-Ketoglutaryl-[acp] methyl ester <=> 3-Hydroxyglutaryl-[acp] methyl ester. 3-Ketoglutaryl-[acp] methyl ester + NADPH + H+ <=> 3-Hydroxyglutaryl-[acp] methyl ester + NADP+ (R10116, EC 1.1.1.100). Catalysed by 3-oxoacyl-[acyl-carrier protein] reductase: IFE19_00565, IFE19_04735, fabG, IFE19_08570, IFE19_13360.
4) 3-Hydroxyglutaryl-[acp] methyl ester <=> Enoylglutaryl-[acp] methyl ester. 3-Hydroxyglutaryl-[acp] methyl ester <=> Enoylglutaryl-[acp] methyl ester + H2O (R10117, EC 4.2.1.59). Catalysed by 3-hydroxyacyl-[acyl-carrier-protein] dehydratase: fabZ.
5) Enoylglutaryl-[acp] methyl ester <=> Glutaryl-[acp] methyl ester. Enoylglutaryl-[acp] methyl ester + NADPH + H+ <=> Glutaryl-[acp] methyl ester + NADP+ (R10118, EC 1.3.1.10). Catalysed by enoyl-[acyl-carrier protein] reductase I: IFE19_15980.
6) Glutaryl-[acp] methyl ester <=> 3-Ketopimeloyl-[acp] methyl ester. Glutaryl-[acp] methyl ester + Malonyl-[acyl-carrier protein] <=> 3-Ketopimeloyl-[acp] methyl ester + CO2 + Acyl-carrier protein (R10119, EC 2.3.1.179, 2.3.1.41). Catalysed by 3-oxoacyl-[acyl-carrier-protein] synthase I: fabB; 3-oxoacyl-[acyl-carrier-protein] synthase II: fabF.
7) 3-Ketopimeloyl-[acp] methyl ester <=> 3-Hydroxypimeloyl-[acp] methyl ester. 3-Ketopimeloyl-[acp] methyl ester + NADPH + H+ <=> 3-Hydroxypimeloyl-[acp] methyl ester + NADP+ (R10120, EC 1.1.1.100). Catalysed by 3-oxoacyl-[acyl-carrier protein] reductase: IFE19_00565, IFE19_04735, fabG, IFE19_08570, IFE19_13360.
8) 3-Hydroxypimeloyl-[acp] methyl ester <=> Enoylpimeloyl-[acp] methyl ester. 3-Hydroxypimeloyl-[acp] methyl ester <=> Enoylpimeloyl-[acp] methyl ester + H2O (R10121, EC 4.2.1.59). Catalysed by 3-hydroxyacyl-[acyl-carrier-protein] dehydratase: fabZ.
9) Enoylpimeloyl-[acp] methyl ester <=> Pimeloyl-[acyl-carrier protein] methyl ester. Enoylpimeloyl-[acp] methyl ester + NADPH + H+ <=> Pimeloyl-[acyl-carrier protein] methyl ester + NADP+ (R10122, EC 1.3.1.10). Catalysed by enoyl-[acyl-carrier protein] reductase I: IFE19_15980.
10) Pimeloyl-[acyl-carrier protein] methyl ester <=> Pimeloyl-[acyl-carrier protein]. Reaction R09725. No gene is listed for this step.
